AGORA2 Streptococcus pneumoniae GA47360: Starch and sucrose metabolism
Organism: Streptococcus pneumoniae GA47360
20 reactions and 9 genes.

reaction | equation | compartment | EC | gene rule | PMID
AMALT1: Amylomaltase (maltotriose) | Maltose + maltotriose => D-glucose + Maltotetraose | cytosol | 2.4.1.25 | SPAR92_RS13505 | -
MADGBG: beta-glucosidase (methyl-alpha-D-glucoside) | H2O + alpha-Methyl-D-glucoside <=> D-glucose + methanol | cytosol | 3.2.1.21 | SPAR92_RS04610 or SPAR92_RS12970 | -
MBDGBG: beta-glucosidase | H2O + beta-Methylglucoside <=> D-glucose + methanol | cytosol | 3.2.1.21 | SPAR92_RS04610 or SPAR92_RS12970 | -
AMALT2: Amylomaltase (maltotetraose) | Maltose + Maltotetraose => D-glucose + maltopentaose | cytosol | 2.4.1.25 | SPAR92_RS13505 | -
AMALT3: Amylomaltase (maltopentaose) | Maltose + maltopentaose => D-glucose + Maltohexaose | cytosol | 2.4.1.25 | SPAR92_RS13505 | -
AMALT4: Amylomaltase (maltohexaose) | Maltose + Maltohexaose => D-glucose + maltoheptaose | cytosol | 2.4.1.25 | SPAR92_RS13505 | -
MLTP3: Maltodextrin phosphorylase (maltoheptaose) | maltoheptaose + phosphate <=> D-Glucose 1-phosphate + Maltohexaose | cytosol | 2.4.1.1 | SPAR92_RS13500 | -
MLTP1: Maltodextrin phosphorylase (maltopentaose) | maltopentaose + phosphate <=> D-Glucose 1-phosphate + Maltotetraose | cytosol | 2.4.1.1 | SPAR92_RS13500 | -
MLTP2: Maltodextrin phosphorylase (maltohexaose) | Maltohexaose + phosphate <=> D-Glucose 1-phosphate + maltopentaose | cytosol | 2.4.1.1 | SPAR92_RS13500 | -
AMY2e: Alpha-Amylase, Extracellular (Glygn2 -> Glygn4) | glycogen, structure 2 (glycogenin-1,6-{7[1,4-Glc], 4[1,4-Glc]}) + 8 H2O => 8 D-glucose + glycogen, structure 4 (glycogenin-1,6-{2[1,4-Glc], [1,4-Glc]}) | extracellular space | - | - | -
O16G1e: Oligo-1, 6-Glucosidase (Glygn4 -> Glygn5), Extracellular | glycogen, structure 4 (glycogenin-1,6-{2[1,4-Glc], [1,4-Glc]}) + H2O => D-glucose + glycogen, structure 5 (glycogenin-2[1,4-Glc]) | extracellular space | - | - | -
GAMYe: Glucoamylase, Extracellular (Glygn5 -> Malt) | glycogen, structure 5 (glycogenin-2[1,4-Glc]) + H2O => Tyr-194 of apo-glycogenin protein (primer for glycogen synthesis) + Maltose | extracellular space | - | - | -
BGLA: 1,4-beta-D-Glucan glucohydrolase | cellobiose + H2O => 2 D-glucose | cytosol | 3.2.1.21 | SPAR92_RS04610 or SPAR92_RS12970 | -
FFSD: beta-fructofuranosidase | H2O + Sucrose 6-phosphate => D-Fructose + D-Glucose 6-phosphate | cytosol | 3.2.1.26 | - | -
GLCS1: glycogen synthase (ADPGlc) | ADP alpha-D-glucoside(2-) => ADP + Glycogen + H+ | cytosol | 2.4.1.21 | SPAR92_RS08635 | -
GLCP: glycogen phosphorylase | Glycogen + phosphate => D-Glucose 1-phosphate | cytosol | - | SPAR92_RS13500 | -
MALT: Alpha-Glucosidase | H2O + Maltose => 2 D-glucose | cytosol | 3.2.1.20 | SPAR92_RS04815 | -
MALT6PH: maltose-6-phosphate hydrolase | H2O + Maltose 6-phosphate => D-Glucose 6-phosphate + D-glucose | cytosol | 3.2.1.122 | - | -
MALTATr: maltose O-acetyltransferase | Acetyl-CoA + Maltose <=> Acetyl-maltose + CoA | cytosol | 2.3.1.79 | SPAR92_RS03705 or SPAR92_RS11565 | -
TRE6PH: trehalose-6-phosphate hydrolase | H2O + alpha,alpha-Trehalose 6-phosphate => D-Glucose 6-phosphate + D-glucose | cytosol | 3.2.1.93 | SPAR92_RS12125 | -